Oxidoreduction of electron transfer metabolites in an organism or community that the file does not name
Subsystem of SRR9220580.asm1 (Gibbons-Lab/2021_microbiome_course_data), a genome-scale metabolic model of an organism or community that the file does not name. It holds 3 reactions and 5 genes.
The model file names no subsystems; reactions are grouped by the subsystem or pathway that their identifiers have in BiGG, VMH, KEGG or MetaCyc, so a group may be only a fragment of its pathway.

1. FORMATE-DEHYDROGENASE-NADP+-RXN (FDH6r)
   Formate + NADP+ => CO2 + NADPH  (cytosol)
   Genes: k141_297_21 or k141_322_121

2. NADH dehydrogenase (ubiquinone-8 & 3.5 protons) (NADH6), EC 1.6.5.3
   4.5 H+ [cytosol] + NADH [cytosol] + Ubiquinone-8 [cytosol] => 3.5 H+ [extracellular space] + NAD+ [cytosol] + Ubiquinol-8 [cytosol]
   Genes: k141_639_136

3. Succinyl-coA reductase (NADPH) (SSCOARy), EC 1.2.1.76
   H+ + NADPH + Succinyl-CoA <=> CoA + NADP+ + Succinic semialdehyde  (cytosol)
   Genes: k141_26_21 or k141_555_160

Genes: k141_297_21, k141_322_121, k141_639_136, k141_26_21, k141_555_160